AGORA2 Campylobacter coli 2698: Propanoate metabolism
Organism: Campylobacter coli 2698
12 reactions and 19 genes.

1. 2-Hydroxybutyrate:NAD+ Oxidoreductase, EC 1.1.1.27
   2-Hydroxybutyrate + Nicotinamide adenine dinucleotide <=> 2-Oxobutanoate + proton + Nicotinamide adenine dinucleotide - reduced  (cytosol)
   Genes: CCO117_RS03595

2. ATP:branched-chain-fatty-acid 1-phosphotransferase
   ATP + proton + Isobutyrate, 2-Methylpropanoate <=> 2-Methylpropanoyl phosphate + ADP  (cytosol)
   Genes: FOC43_RS01210

3. 3-Oxopropanoate:NADP+ oxidoreductase (decarboxylating, CoA-acetylating)
   Coenzyme A + 3-oxopropanoate + Nicotinamide adenine dinucleotide phosphate <=> proton + Malonyl-CoA + Nicotinamide adenine dinucleotide phosphate - reduced  (cytosol)
   Genes: CCO117_RS03320 or WP_002783302.1

4. Malonyl CoA pyruvate carboxytransferase
   Malonyl-CoA + Pyruvate <=> Acetyl-CoA + Oxaloacetate  (cytosol)
   Genes: WP_002787709.1 or CCO117_RS03890

5. 2-Methylcitrate Synthase, EC 2.3.3.5
   Water + Oxaloacetate + Propanoyl-CoA => 2-methylcitrate(3-) + Coenzyme A + proton  (cytosol)
   Genes: CCO117_RS07450

6. 2-methylcitrate dehydratase, EC 4.2.1.79
   2-methylcitrate(3-) => (Z)-but-2-ene-1,2,3-tricarboxylate + Water  (cytosol)
   Genes: WP_002798789.1 or CCO117_RS07445 or WP_002788042.1

7. 2-methylisocitrate dehydratase, EC 4.2.1.99
   (Z)-but-2-ene-1,2,3-tricarboxylate + Water => (2S,3R)-3-hydroxybutane-1,2,3-tricarboxylate  (cytosol)

8. methylisocitrate lyase, EC 4.1.3.30
   (2S,3R)-3-hydroxybutane-1,2,3-tricarboxylate <=> Pyruvate + Succinate  (cytosol)
   Genes: prpB or CCO117_RS07455

9. S 2 Methyl 3 oxopropanoyl CoA pyruvate carboxyltransferase
   (S)-methylmalonyl-CoA(5-) + Pyruvate <=> Oxaloacetate + Propanoyl-CoA  (cytosol)
   Genes: CCO117_RS03890 or WP_002787709.1

10. Phosphate acetyltransferase, EC 2.3.1.8
   hydrogenphosphate + Propanoyl-CoA => Coenzyme A + Propanoyl phosphate  (cytosol)
   Genes: WP_002784232.1 or CCO117_RS01600

11. Propionate kinase, EC 2.7.2.1
   ADP + Propanoyl phosphate <=> ATP + Propionate  (cytosol)
   Genes: CCO117_RS01595 or FOC43_RS04170

12. Acetate Coenzyme A Ligase (ADP-Forming), EC 6.2.1.13
   ATP + Coenzyme A + Propionate => ADP + hydrogenphosphate + Propanoyl-CoA  (cytosol)
   Genes: unknown gene and (CCO117_RS07460 or WP_002795122.1 or CCO117_RS06600)